Cardiolipin Biosynthesis CL(a-13:0/i-20:0/i-12:0/i-19:0) (SMP0047955, PW048861)

Organism: Homo sapiens
Category: Disease

Summary:
Cardiolipin (CL) is an important component of the inner mitochondrial membrane where it constitutes about 20% of the total lipid composition. It is essential for the optimal function of numerous enzymes that are involved in mitochondrial energy metabolism. (Wikipedia) Cardiolipin biosynthesis occurs mainly in the mitochondria, but there also exists an alternative synthesis route for CDP-diacylglycerol that takes place in the endoplasmic reticulum. This second route may supplement this pathway. All membrane-localized enzymes are coloured dark green in the image. First, dihydroxyacetone phosphate (or glycerone phosphate) from glycolysis is used by the cytosolic enzyme glycerol-3-phosphate dehydrogenase [NAD(+)] to synthesize sn-glycerol 3-phosphate. Second, the mitochondrial outer membrane enzyme glycerol-3-phosphate acyltransferase esterifies an acyl-group to the sn-1 position of sn-glycerol 3-phosphate to form 1-acyl-sn-glycerol 3-phosphate (lysophosphatidic acid or LPA). Third, the enzyme 1-acyl-sn-glycerol-3-phosphate acyltransferase converts LPA into phosphatidic acid (PA or 1,2-diacyl-sn-glycerol 3-phosphate) by esterifying an acyl-group to the sn-2 position of the glycerol backbone. PA is then transferred to the inner mitochondrial membrane to continue cardiolipin synthesis. Fourth, magnesium-dependent phosphatidate cytidylyltransferase catalyzes the conversion of PA into CDP-diacylglycerol. Fifth, CDP-diacylglycerol--glycerol-3-phosphate 3-phosphatidyltransferase synthesizes phosphatidylglycerophosphate (PGP). Sixth, phosphatidylglycerophosphatase and protein-tyrosine phosphatase dephosphorylates PGP to form phosphatidylglycerol (PG). Last, cardiolipin synthase catalyzes the synthesis of cardiolipin by transferring a phosphatidyl group from a second CDP-diacylglycerol to PG. It requires a divalent metal cation cofactor. Newly synthesized cardiolipins undergo remodeling, a process carried out by the enzyme tafazzin. A mutated tafazzin gene disrupts this post-synthetic remodeling and causes Barth syndrome (BTHS), an X-linked human disease (PMID: 16973164). BTHS patients seem to lack acyl specificity and consequently, many potential cardiolipin species can exist (PMID: 16226238).

Steps:
1. NADH + Dihydroxyacetone phosphate + Hydrogen Ion => NAD + Glycerol 3-phosphate; catalyst: Glycerol-3-phosphate dehydrogenase [NAD(+)], cytoplasmic (GPD1)
2. Anteisotridecanoyl-CoA + Glycerol 3-phosphate => Coenzyme A + LPA(a-13:0/0:0); catalyst: Glycerol-3-phosphate acyltransferase 1, mitochondrial (GPAM)
3. LPA(a-13:0/0:0) + Isoeicosanoyl-CoA => Coenzyme A + PA(a-13:0/i-20:0); catalyst: 1-acyl-sn-glycerol-3-phosphate acyltransferase epsilon (AGPAT5)
4. Cytidine triphosphate + PA(a-13:0/i-20:0) => CDP-DG(a-13:0/i-20:0) + Pyrophosphate; catalyst: Phosphatidate cytidylyltransferase 2 (CDS2); EC 2.7.7.41
5. CDP-DG(a-13:0/i-20:0) + Glycerol 3-phosphate => Cytidine monophosphate + PGP(a-13:0/i-20:0); catalyst: CDP-diacylglycerol--glycerol-3-phosphate 3-phosphatidyltransferase, mitochondrial (PGS1); EC 2.7.8.5
6. Water + PGP(a-13:0/i-20:0) => PG(a-13:0/i-20:0) + Phosphate; catalyst: Phosphatidylglycerophosphatase and protein-tyrosine phosphatase 1 (PTPMT1)
7. CDP-DG(i-12:0/i-19:0) + PG(a-13:0/i-20:0) => Cytidine monophosphate + CL(a-13:0/i-20:0/i-12:0/i-19:0); catalyst: Cardiolipin synthase (CRLS1)

Linked pathways:
Glycolysis via Dihydroxyacetone phosphate

Proteins:
Phosphatidate cytidylyltransferase 2 (CDS2, O95674); Cardiolipin synthase (CRLS1, Q9UJA2); CDP-diacylglycerol--glycerol-3-phosphate 3-phosphatidyltransferase, mitochondrial (PGS1, Q32NB8); Glycerol-3-phosphate acyltransferase 1, mitochondrial (GPAM, Q9HCL2); Glycerol-3-phosphate dehydrogenase [NAD(+)], cytoplasmic (GPD1, P21695); Phosphatidylglycerophosphatase and protein-tyrosine phosphatase 1 (PTPMT1, Q8WUK0); 1-acyl-sn-glycerol-3-phosphate acyltransferase epsilon (AGPAT5, Q9NUQ2)

Metabolites:
Anteisotridecanoyl-CoA; CDP-DG(a-13:0/i-20:0); CDP-DG(i-12:0/i-19:0); CL(a-13:0/i-20:0/i-12:0/i-19:0); Coenzyme A; Cytidine monophosphate; Cytidine triphosphate; Dihydroxyacetone phosphate; Glycerol 3-phosphate; Hydrogen Ion; Isoeicosanoyl-CoA; LPA(a-13:0/0:0); NAD; NADH; PA(a-13:0/i-20:0); PG(a-13:0/i-20:0); PGP(a-13:0/i-20:0); Phosphate; Pyrophosphate; Water

References:
PMID 16678169, PMID 21173190, PMID 22409430, PMID 18238778, PMID 16460752, PMID 24549054, PMID 7772607, PMID 14702039, PMID 17974005